Lysine metabolism in Homo sapiens
Subsystem of ecModel (SysBioChalmers/EnzymeConstrained_humanModels), a genome-scale metabolic model of Homo sapiens. It holds 188 reactions and 51 genes.

1. HMR_6974
   lysine -> L-lysine + H2O  (cytosol)

2. (arm) (arm_HMR_6975)
   L-lysine + SAM -> pmet_HMR_6975  (cytosol)
   Genes: (KMT2C and KMT2B) or (KMT2C and KMT2D) or KMT2E or SETD1A or SUV39H1 or DOT1L or NSD2 or KMT5B or ASH1L or KMT2A or KMT5C or SETDB2 or SETD1B or SETDB1 or ENSG00000145391 or NSD3 or SUV39H2 or NSD1 or SETMAR or EHMT1 or SETD2 or KMT5A or SMYD3 or EHMT2

3. (No1) (HMR_6975No1)
   pmet_HMR_6975 [cytosol] + 0.045537 prot_Q8NEZ4 [extracellular] + 0.045537 prot_Q9UMN6 [extracellular] -> N6-methyl-L-lysine [cytosol] + SAH [cytosol]
   Genes: KMT2C and KMT2B

4. (arm) (arm_HMR_6976)
   N6-methyl-L-lysine + SAM -> pmet_HMR_6976  (cytosol)
   Genes: (KMT2C and KMT2B) or (KMT2C and KMT2D) or KMT2E or SETD1A or SUV39H1 or DOT1L or NSD2 or KMT5B or ASH1L or KMT2A or KMT5C or SETDB2 or SETD1B or SETDB1 or ENSG00000145391 or NSD3 or SUV39H2 or NSD1 or SETMAR or EHMT1 or SETD2 or KMT5A or SMYD3 or EHMT2

5. (No1) (HMR_6976No1)
   0.045537 prot_Q8NEZ4 [extracellular] + 0.045537 prot_Q9UMN6 [extracellular] + pmet_HMR_6976 [cytosol] -> N6,N6-dimethyl-L-lysine [cytosol] + SAH [cytosol]
   Genes: KMT2C and KMT2B

6. (arm) (arm_HMR_6977)
   N6,N6-dimethyl-L-lysine + SAM -> pmet_HMR_6977  (cytosol)
   Genes: (KMT2C and KMT2B) or (KMT2C and KMT2D) or KMT2E or SETD1A or SUV39H1 or DOT1L or NSD2 or KMT5B or ASH1L or KMT2A or KMT5C or SETDB2 or SETD1B or SETDB1 or ENSG00000145391 or NSD3 or SUV39H2 or NSD1 or SETMAR or EHMT1 or SETD2 or KMT5A or SMYD3 or EHMT2

7. (No1) (HMR_6977No1)
   0.045537 prot_Q8NEZ4 [extracellular] + 0.045537 prot_Q9UMN6 [extracellular] + pmet_HMR_6977 [cytosol] -> N6,N6,N6-trimethyl-L-lysine [cytosol] + SAH [cytosol]
   Genes: KMT2C and KMT2B

8. (No1) (HMR_6978No1)
   N6,N6,N6-trimethyl-L-lysine [cytosol] + H2O [cytosol] + 6.6454e-07 prot_P61009 [extracellular] + 6.6454e-07 prot_P67812 [extracellular] + 6.6454e-07 prot_Q15005 [extracellular] + 6.6454e-07 prot_Q9BY50 [extracellular] + 6.6454e-07 prot_Q9Y6A9 [extracellular] -> 2 H+ [cytosol] + N6,N6,N6-trimethyl-L-lysine [cytosol]
   Genes: SPCS1 and SPCS2 and SPCS3 and SEC11A and SEC11C

9. (No1) (HMR_6979No1)
   AKG [cytosol] + N6,N6,N6-trimethyl-L-lysine [cytosol] + O2 [cytosol] + 0.0032691 prot_Q9NVH6 [extracellular] -> 3-hydroxy-N6,N6,N6-trimethyl-L-lysine [cytosol] + CO2 [cytosol] + succinate [cytosol]
   Genes: TMLHE

10. (No1) (HMR_6980No1)
   3-hydroxy-N6,N6,N6-trimethyl-L-lysine [cytosol] + H+ [cytosol] + 1.8519e-05 prot_P34897 [extracellular] -> 4-trimethylammoniobutanal [cytosol] + glycine [cytosol]
   Genes: SHMT2

11. (No1) (HMR_6981No1)
   4-trimethylammoniobutanal [cytosol] + H2O [cytosol] + NAD+ [cytosol] + 7.9365e-05 prot_P49189 [extracellular] -> gamma-butyrobetaine [cytosol] + 2 H+ [cytosol] + NADH [cytosol]
   Genes: ALDH9A1

12. (No1) (HMR_6982No1)
   AKG [cytosol] + gamma-butyrobetaine [cytosol] + O2 [cytosol] + 8.1699e-06 prot_O75936 [extracellular] -> CO2 [cytosol] + L-carnitine [cytosol] + succinate [cytosol]
   Genes: BBOX1

13. (No2) (HMR_6977No2)
   0.045537 prot_Q8NEZ4 [extracellular] + 0.045537 prot_O14686 [extracellular] + pmet_HMR_6977 [cytosol] -> N6,N6,N6-trimethyl-L-lysine [cytosol] + SAH [cytosol]
   Genes: KMT2C and KMT2D

14. (No3) (HMR_6977No3)
   0.045537 prot_Q8IZD2 [extracellular] + pmet_HMR_6977 [cytosol] -> N6,N6,N6-trimethyl-L-lysine [cytosol] + SAH [cytosol]
   Genes: KMT2E

15. (No4) (HMR_6977No4)
   0.045537 prot_O15047 [extracellular] + pmet_HMR_6977 [cytosol] -> N6,N6,N6-trimethyl-L-lysine [cytosol] + SAH [cytosol]
   Genes: SETD1A

16. (No5) (HMR_6977No5)
   0.045537 prot_O43463 [extracellular] + pmet_HMR_6977 [cytosol] -> N6,N6,N6-trimethyl-L-lysine [cytosol] + SAH [cytosol]
   Genes: SUV39H1

17. (No6) (HMR_6977No6)
   0.045537 prot_Q8TEK3 [extracellular] + pmet_HMR_6977 [cytosol] -> N6,N6,N6-trimethyl-L-lysine [cytosol] + SAH [cytosol]
   Genes: DOT1L

18. (No7) (HMR_6977No7)
   0.045537 prot_O96028 [extracellular] + pmet_HMR_6977 [cytosol] -> N6,N6,N6-trimethyl-L-lysine [cytosol] + SAH [cytosol]
   Genes: NSD2

19. (No8) (HMR_6977No8)
   0.045537 prot_Q4FZB7 [extracellular] + pmet_HMR_6977 [cytosol] -> N6,N6,N6-trimethyl-L-lysine [cytosol] + SAH [cytosol]
   Genes: KMT5B

20. (No9) (HMR_6977No9)
   0.045537 prot_Q9NR48 [extracellular] + pmet_HMR_6977 [cytosol] -> N6,N6,N6-trimethyl-L-lysine [cytosol] + SAH [cytosol]
   Genes: ASH1L

21. (No10) (HMR_6977No10)
   0.045537 prot_Q03164 [extracellular] + pmet_HMR_6977 [cytosol] -> N6,N6,N6-trimethyl-L-lysine [cytosol] + SAH [cytosol]
   Genes: KMT2A

22. (No11) (HMR_6977No11)
   0.045537 prot_Q86Y97 [extracellular] + pmet_HMR_6977 [cytosol] -> N6,N6,N6-trimethyl-L-lysine [cytosol] + SAH [cytosol]
   Genes: KMT5C

23. (No12) (HMR_6977No12)
   0.045537 prot_Q96T68 [extracellular] + pmet_HMR_6977 [cytosol] -> N6,N6,N6-trimethyl-L-lysine [cytosol] + SAH [cytosol]
   Genes: SETDB2

24. (No13) (HMR_6977No13)
   0.045537 prot_Q9UPS6 [extracellular] + pmet_HMR_6977 [cytosol] -> N6,N6,N6-trimethyl-L-lysine [cytosol] + SAH [cytosol]
   Genes: SETD1B

25. (No14) (HMR_6977No14)
   0.045537 prot_Q15047 [extracellular] + pmet_HMR_6977 [cytosol] -> N6,N6,N6-trimethyl-L-lysine [cytosol] + SAH [cytosol]
   Genes: SETDB1

26. (No15) (HMR_6977No15)
   0.045537 prot_Q8WTS6 [extracellular] + pmet_HMR_6977 [cytosol] -> N6,N6,N6-trimethyl-L-lysine [cytosol] + SAH [cytosol]
   Genes: ENSG00000145391

27. (No16) (HMR_6977No16)
   0.045537 prot_Q9BZ95 [extracellular] + pmet_HMR_6977 [cytosol] -> N6,N6,N6-trimethyl-L-lysine [cytosol] + SAH [cytosol]
   Genes: NSD3

28. (No17) (HMR_6977No17)
   0.045537 prot_Q9H5I1 [extracellular] + pmet_HMR_6977 [cytosol] -> N6,N6,N6-trimethyl-L-lysine [cytosol] + SAH [cytosol]
   Genes: SUV39H2

29. (No18) (HMR_6977No18)
   0.045537 prot_Q96L73 [extracellular] + pmet_HMR_6977 [cytosol] -> N6,N6,N6-trimethyl-L-lysine [cytosol] + SAH [cytosol]
   Genes: NSD1

30. (No19) (HMR_6977No19)
   2.2011e-08 prot_Q53H47 [extracellular] + pmet_HMR_6977 [cytosol] -> N6,N6,N6-trimethyl-L-lysine [cytosol] + SAH [cytosol]
   Genes: SETMAR

31. (No20) (HMR_6977No20)
   3.1566e-06 prot_Q9H9B1 [extracellular] + pmet_HMR_6977 [cytosol] -> N6,N6,N6-trimethyl-L-lysine [cytosol] + SAH [cytosol]
   Genes: EHMT1

32. (No21) (HMR_6977No21)
   0.045537 prot_Q9BYW2 [extracellular] + pmet_HMR_6977 [cytosol] -> N6,N6,N6-trimethyl-L-lysine [cytosol] + SAH [cytosol]
   Genes: SETD2

33. (No22) (HMR_6977No22)
   3.1566e-06 prot_Q9NQR1 [extracellular] + pmet_HMR_6977 [cytosol] -> N6,N6,N6-trimethyl-L-lysine [cytosol] + SAH [cytosol]
   Genes: KMT5A

34. (No23) (HMR_6977No23)
   0.045537 prot_Q9H7B4 [extracellular] + pmet_HMR_6977 [cytosol] -> N6,N6,N6-trimethyl-L-lysine [cytosol] + SAH [cytosol]
   Genes: SMYD3

35. (No24) (HMR_6977No24)
   3.1566e-06 prot_Q96KQ7 [extracellular] + pmet_HMR_6977 [cytosol] -> N6,N6,N6-trimethyl-L-lysine [cytosol] + SAH [cytosol]
   Genes: EHMT2

36. (No2) (HMR_6976No2)
   0.045537 prot_Q8NEZ4 [extracellular] + 0.045537 prot_O14686 [extracellular] + pmet_HMR_6976 [cytosol] -> N6,N6-dimethyl-L-lysine [cytosol] + SAH [cytosol]
   Genes: KMT2C and KMT2D

37. (No3) (HMR_6976No3)
   0.045537 prot_Q8IZD2 [extracellular] + pmet_HMR_6976 [cytosol] -> N6,N6-dimethyl-L-lysine [cytosol] + SAH [cytosol]
   Genes: KMT2E

38. (No4) (HMR_6976No4)
   0.045537 prot_O15047 [extracellular] + pmet_HMR_6976 [cytosol] -> N6,N6-dimethyl-L-lysine [cytosol] + SAH [cytosol]
   Genes: SETD1A

39. (No5) (HMR_6976No5)
   0.045537 prot_O43463 [extracellular] + pmet_HMR_6976 [cytosol] -> N6,N6-dimethyl-L-lysine [cytosol] + SAH [cytosol]
   Genes: SUV39H1

40. (No6) (HMR_6976No6)
   0.045537 prot_Q8TEK3 [extracellular] + pmet_HMR_6976 [cytosol] -> N6,N6-dimethyl-L-lysine [cytosol] + SAH [cytosol]
   Genes: DOT1L

41. (No7) (HMR_6976No7)
   0.045537 prot_O96028 [extracellular] + pmet_HMR_6976 [cytosol] -> N6,N6-dimethyl-L-lysine [cytosol] + SAH [cytosol]
   Genes: NSD2

42. (No8) (HMR_6976No8)
   0.045537 prot_Q4FZB7 [extracellular] + pmet_HMR_6976 [cytosol] -> N6,N6-dimethyl-L-lysine [cytosol] + SAH [cytosol]
   Genes: KMT5B

43. (No9) (HMR_6976No9)
   0.045537 prot_Q9NR48 [extracellular] + pmet_HMR_6976 [cytosol] -> N6,N6-dimethyl-L-lysine [cytosol] + SAH [cytosol]
   Genes: ASH1L

44. (No10) (HMR_6976No10)
   0.045537 prot_Q03164 [extracellular] + pmet_HMR_6976 [cytosol] -> N6,N6-dimethyl-L-lysine [cytosol] + SAH [cytosol]
   Genes: KMT2A

45. (No11) (HMR_6976No11)
   0.045537 prot_Q86Y97 [extracellular] + pmet_HMR_6976 [cytosol] -> N6,N6-dimethyl-L-lysine [cytosol] + SAH [cytosol]
   Genes: KMT5C

46. (No12) (HMR_6976No12)
   0.045537 prot_Q96T68 [extracellular] + pmet_HMR_6976 [cytosol] -> N6,N6-dimethyl-L-lysine [cytosol] + SAH [cytosol]
   Genes: SETDB2

47. (No13) (HMR_6976No13)
   0.045537 prot_Q9UPS6 [extracellular] + pmet_HMR_6976 [cytosol] -> N6,N6-dimethyl-L-lysine [cytosol] + SAH [cytosol]
   Genes: SETD1B

48. (No14) (HMR_6976No14)
   0.045537 prot_Q15047 [extracellular] + pmet_HMR_6976 [cytosol] -> N6,N6-dimethyl-L-lysine [cytosol] + SAH [cytosol]
   Genes: SETDB1

49. (No15) (HMR_6976No15)
   0.045537 prot_Q8WTS6 [extracellular] + pmet_HMR_6976 [cytosol] -> N6,N6-dimethyl-L-lysine [cytosol] + SAH [cytosol]
   Genes: ENSG00000145391

50. (No16) (HMR_6976No16)
   0.045537 prot_Q9BZ95 [extracellular] + pmet_HMR_6976 [cytosol] -> N6,N6-dimethyl-L-lysine [cytosol] + SAH [cytosol]
   Genes: NSD3

51. (No17) (HMR_6976No17)
   0.045537 prot_Q9H5I1 [extracellular] + pmet_HMR_6976 [cytosol] -> N6,N6-dimethyl-L-lysine [cytosol] + SAH [cytosol]
   Genes: SUV39H2

52. (No18) (HMR_6976No18)
   0.045537 prot_Q96L73 [extracellular] + pmet_HMR_6976 [cytosol] -> N6,N6-dimethyl-L-lysine [cytosol] + SAH [cytosol]
   Genes: NSD1

53. (No19) (HMR_6976No19)
   2.2011e-08 prot_Q53H47 [extracellular] + pmet_HMR_6976 [cytosol] -> N6,N6-dimethyl-L-lysine [cytosol] + SAH [cytosol]
   Genes: SETMAR

54. (No20) (HMR_6976No20)
   3.1566e-06 prot_Q9H9B1 [extracellular] + pmet_HMR_6976 [cytosol] -> N6,N6-dimethyl-L-lysine [cytosol] + SAH [cytosol]
   Genes: EHMT1

55. (No21) (HMR_6976No21)
   0.045537 prot_Q9BYW2 [extracellular] + pmet_HMR_6976 [cytosol] -> N6,N6-dimethyl-L-lysine [cytosol] + SAH [cytosol]
   Genes: SETD2

56. (No22) (HMR_6976No22)
   3.1566e-06 prot_Q9NQR1 [extracellular] + pmet_HMR_6976 [cytosol] -> N6,N6-dimethyl-L-lysine [cytosol] + SAH [cytosol]
   Genes: KMT5A

57. (No23) (HMR_6976No23)
   0.045537 prot_Q9H7B4 [extracellular] + pmet_HMR_6976 [cytosol] -> N6,N6-dimethyl-L-lysine [cytosol] + SAH [cytosol]
   Genes: SMYD3

58. (No24) (HMR_6976No24)
   3.1566e-06 prot_Q96KQ7 [extracellular] + pmet_HMR_6976 [cytosol] -> N6,N6-dimethyl-L-lysine [cytosol] + SAH [cytosol]
   Genes: EHMT2

59. (No2) (HMR_6975No2)
   pmet_HMR_6975 [cytosol] + 0.045537 prot_Q8NEZ4 [extracellular] + 0.045537 prot_O14686 [extracellular] -> N6-methyl-L-lysine [cytosol] + SAH [cytosol]
   Genes: KMT2C and KMT2D

60. (No3) (HMR_6975No3)
   pmet_HMR_6975 [cytosol] + 0.045537 prot_Q8IZD2 [extracellular] -> N6-methyl-L-lysine [cytosol] + SAH [cytosol]
   Genes: KMT2E

61. (No4) (HMR_6975No4)
   pmet_HMR_6975 [cytosol] + 0.045537 prot_O15047 [extracellular] -> N6-methyl-L-lysine [cytosol] + SAH [cytosol]
   Genes: SETD1A

62. (No5) (HMR_6975No5)
   pmet_HMR_6975 [cytosol] + 0.045537 prot_O43463 [extracellular] -> N6-methyl-L-lysine [cytosol] + SAH [cytosol]
   Genes: SUV39H1

63. (No6) (HMR_6975No6)
   pmet_HMR_6975 [cytosol] + 0.045537 prot_Q8TEK3 [extracellular] -> N6-methyl-L-lysine [cytosol] + SAH [cytosol]
   Genes: DOT1L

64. (No7) (HMR_6975No7)
   pmet_HMR_6975 [cytosol] + 0.045537 prot_O96028 [extracellular] -> N6-methyl-L-lysine [cytosol] + SAH [cytosol]
   Genes: NSD2

65. (No8) (HMR_6975No8)
   pmet_HMR_6975 [cytosol] + 0.045537 prot_Q4FZB7 [extracellular] -> N6-methyl-L-lysine [cytosol] + SAH [cytosol]
   Genes: KMT5B

66. (No9) (HMR_6975No9)
   pmet_HMR_6975 [cytosol] + 0.045537 prot_Q9NR48 [extracellular] -> N6-methyl-L-lysine [cytosol] + SAH [cytosol]
   Genes: ASH1L

67. (No10) (HMR_6975No10)
   pmet_HMR_6975 [cytosol] + 0.045537 prot_Q03164 [extracellular] -> N6-methyl-L-lysine [cytosol] + SAH [cytosol]
   Genes: KMT2A

68. (No11) (HMR_6975No11)
   pmet_HMR_6975 [cytosol] + 0.045537 prot_Q86Y97 [extracellular] -> N6-methyl-L-lysine [cytosol] + SAH [cytosol]
   Genes: KMT5C

69. (No12) (HMR_6975No12)
   pmet_HMR_6975 [cytosol] + 0.045537 prot_Q96T68 [extracellular] -> N6-methyl-L-lysine [cytosol] + SAH [cytosol]
   Genes: SETDB2

70. (No13) (HMR_6975No13)
   pmet_HMR_6975 [cytosol] + 0.045537 prot_Q9UPS6 [extracellular] -> N6-methyl-L-lysine [cytosol] + SAH [cytosol]
   Genes: SETD1B

71. (No14) (HMR_6975No14)
   pmet_HMR_6975 [cytosol] + 0.045537 prot_Q15047 [extracellular] -> N6-methyl-L-lysine [cytosol] + SAH [cytosol]
   Genes: SETDB1

72. (No15) (HMR_6975No15)
   pmet_HMR_6975 [cytosol] + 0.045537 prot_Q8WTS6 [extracellular] -> N6-methyl-L-lysine [cytosol] + SAH [cytosol]
   Genes: ENSG00000145391

73. (No16) (HMR_6975No16)
   pmet_HMR_6975 [cytosol] + 0.045537 prot_Q9BZ95 [extracellular] -> N6-methyl-L-lysine [cytosol] + SAH [cytosol]
   Genes: NSD3

74. (No17) (HMR_6975No17)
   pmet_HMR_6975 [cytosol] + 0.045537 prot_Q9H5I1 [extracellular] -> N6-methyl-L-lysine [cytosol] + SAH [cytosol]
   Genes: SUV39H2

75. (No18) (HMR_6975No18)
   pmet_HMR_6975 [cytosol] + 0.045537 prot_Q96L73 [extracellular] -> N6-methyl-L-lysine [cytosol] + SAH [cytosol]
   Genes: NSD1

76. (No19) (HMR_6975No19)
   pmet_HMR_6975 [cytosol] + 2.2011e-08 prot_Q53H47 [extracellular] -> N6-methyl-L-lysine [cytosol] + SAH [cytosol]
   Genes: SETMAR

77. (No20) (HMR_6975No20)
   pmet_HMR_6975 [cytosol] + 3.1566e-06 prot_Q9H9B1 [extracellular] -> N6-methyl-L-lysine [cytosol] + SAH [cytosol]
   Genes: EHMT1

78. (No21) (HMR_6975No21)
   pmet_HMR_6975 [cytosol] + 0.045537 prot_Q9BYW2 [extracellular] -> N6-methyl-L-lysine [cytosol] + SAH [cytosol]
   Genes: SETD2

79. (No22) (HMR_6975No22)
   pmet_HMR_6975 [cytosol] + 3.1566e-06 prot_Q9NQR1 [extracellular] -> N6-methyl-L-lysine [cytosol] + SAH [cytosol]
   Genes: KMT5A

80. (No23) (HMR_6975No23)
   pmet_HMR_6975 [cytosol] + 0.045537 prot_Q9H7B4 [extracellular] -> N6-methyl-L-lysine [cytosol] + SAH [cytosol]
   Genes: SMYD3

81. (No24) (HMR_6975No24)
   pmet_HMR_6975 [cytosol] + 3.1566e-06 prot_Q96KQ7 [extracellular] -> N6-methyl-L-lysine [cytosol] + SAH [cytosol]
   Genes: EHMT2

82. (arm) (arm_HMR_6983)
   L-lysine + AKG + 2 H+ + O2 -> pmet_HMR_6983  (cytosol)
   Genes: PLOD1 or PLOD3 or PLOD2 or CERCAM

83. (No1) (HMR_6983No1)
   pmet_HMR_6983 [cytosol] + 0.00010684 prot_Q02809 [extracellular] -> CO2 [cytosol] + H2O [cytosol] + procollagen-5-hydroxy-L-lysine [cytosol] + succinate [cytosol]
   Genes: PLOD1

84. (arm) (arm_HMR_6984)
   procollagen-5-hydroxy-L-lysine + UDP-galactose -> pmet_HMR_6984  (cytosol)
   Genes: PLOD3 or COLGALT1

85. (No1) (HMR_6984No1)
   0.00010684 prot_O60568 [extracellular] + pmet_HMR_6984 [cytosol] -> 5-(D-galactosyloxy)-L-lysine-procollagen [cytosol] + H+ [cytosol] + UDP [cytosol]
   Genes: PLOD3

86. (No1) (HMR_6985No1)
   5-(D-galactosyloxy)-L-lysine-procollagen [cytosol] + UDP-glucose [cytosol] + 0.00010684 prot_O60568 [extracellular] -> 1,2-D-glucosyl-5-D-(galactosyloxy)-L-lysine-procollagen [cytosol] + H+ [cytosol] + UDP [cytosol]
   Genes: PLOD3

87. (No2) (HMR_6984No2)
   pmet_HMR_6984 [cytosol] + 0.0025195 prot_Q8NBJ5 [extracellular] -> 5-(D-galactosyloxy)-L-lysine-procollagen [cytosol] + H+ [cytosol] + UDP [cytosol]
   Genes: COLGALT1

88. (No2) (HMR_6983No2)
   pmet_HMR_6983 [cytosol] + 0.00010684 prot_O60568 [extracellular] -> CO2 [cytosol] + H2O [cytosol] + procollagen-5-hydroxy-L-lysine [cytosol] + succinate [cytosol]
   Genes: PLOD3

89. (No3) (HMR_6983No3)
   pmet_HMR_6983 [cytosol] + 0.00010684 prot_O00469 [extracellular] -> CO2 [cytosol] + H2O [cytosol] + procollagen-5-hydroxy-L-lysine [cytosol] + succinate [cytosol]
   Genes: PLOD2

90. (No4) (HMR_6983No4)
   pmet_HMR_6983 [cytosol] + 0.00010684 prot_Q5T4B2 [extracellular] -> CO2 [cytosol] + H2O [cytosol] + procollagen-5-hydroxy-L-lysine [cytosol] + succinate [cytosol]
   Genes: CERCAM

91. (arm) (arm_HMR_8025)
   L-lysine + SAM -> pmet_HMR_8025  (nucleus)
   Genes: (KMT2C and KMT2B) or (KMT2C and KMT2D) or KMT2E or SETD1A or SUV39H1 or DOT1L or EZH2 or EZH1 or NSD2 or KMT5B or ASH1L or KMT2A or KMT5C or SETDB2 or SETD1B or SETDB1 or ENSG00000145391 or NSD3 or SUV39H2 or NSD1 or SETMAR or EHMT1 or SETD2 or KMT5A or EHMT2

92. (No1) (HMR_8025No1)
   0.045537 prot_Q8NEZ4 [extracellular] + 0.045537 prot_Q9UMN6 [extracellular] + pmet_HMR_8025 [nucleus] -> histone-N6-methyl-L-lysine [nucleus] + SAH [nucleus]
   Genes: KMT2C and KMT2B

93. (arm) (arm_HMR_8026)
   histone-N6-methyl-L-lysine + SAM -> pmet_HMR_8026  (nucleus)
   Genes: (KMT2C and KMT2B) or (KMT2C and KMT2D) or KMT2E or SETD1A or SUV39H1 or DOT1L or EZH2 or EZH1 or NSD2 or KMT5B or ASH1L or KMT2A or KMT5C or SETDB2 or SETD1B or SETDB1 or ENSG00000145391 or NSD3 or SUV39H2 or NSD1 or SETMAR or EHMT1 or SETD2 or KMT5A or EHMT2

94. (No1) (HMR_8026No1)
   0.045537 prot_Q8NEZ4 [extracellular] + 0.045537 prot_Q9UMN6 [extracellular] + pmet_HMR_8026 [nucleus] -> N6,N6-dimethyl-L-lysine [nucleus] + SAH [nucleus]
   Genes: KMT2C and KMT2B

95. (arm) (arm_HMR_8027)
   N6,N6-dimethyl-L-lysine + SAM -> pmet_HMR_8027  (nucleus)
   Genes: (KMT2C and KMT2B) or (KMT2C and KMT2D) or KMT2E or SETD1A or SUV39H1 or DOT1L or EZH2 or EZH1 or NSD2 or KMT5B or ASH1L or KMT2A or KMT5C or SETDB2 or SETD1B or SETDB1 or ENSG00000145391 or NSD3 or SUV39H2 or NSD1 or SETMAR or EHMT1 or SETD2 or KMT5A or EHMT2

96. (No1) (HMR_8027No1)
   0.045537 prot_Q8NEZ4 [extracellular] + 0.045537 prot_Q9UMN6 [extracellular] + pmet_HMR_8027 [nucleus] -> N6,N6,N6-trimethyl-L-lysine [nucleus] + SAH [nucleus]
   Genes: KMT2C and KMT2B

97. (No2) (HMR_8027No2)
   0.045537 prot_Q8NEZ4 [extracellular] + 0.045537 prot_O14686 [extracellular] + pmet_HMR_8027 [nucleus] -> N6,N6,N6-trimethyl-L-lysine [nucleus] + SAH [nucleus]
   Genes: KMT2C and KMT2D

98. (No3) (HMR_8027No3)
   0.045537 prot_Q8IZD2 [extracellular] + pmet_HMR_8027 [nucleus] -> N6,N6,N6-trimethyl-L-lysine [nucleus] + SAH [nucleus]
   Genes: KMT2E

99. (No4) (HMR_8027No4)
   0.045537 prot_O15047 [extracellular] + pmet_HMR_8027 [nucleus] -> N6,N6,N6-trimethyl-L-lysine [nucleus] + SAH [nucleus]
   Genes: SETD1A

100. (No5) (HMR_8027No5)
   0.045537 prot_O43463 [extracellular] + pmet_HMR_8027 [nucleus] -> N6,N6,N6-trimethyl-L-lysine [nucleus] + SAH [nucleus]
   Genes: SUV39H1

101. (No6) (HMR_8027No6)
   0.045537 prot_Q8TEK3 [extracellular] + pmet_HMR_8027 [nucleus] -> N6,N6,N6-trimethyl-L-lysine [nucleus] + SAH [nucleus]
   Genes: DOT1L

102. (No7) (HMR_8027No7)
   0.045537 prot_Q15910 [extracellular] + pmet_HMR_8027 [nucleus] -> N6,N6,N6-trimethyl-L-lysine [nucleus] + SAH [nucleus]
   Genes: EZH2

103. (No8) (HMR_8027No8)
   0.045537 prot_Q92800 [extracellular] + pmet_HMR_8027 [nucleus] -> N6,N6,N6-trimethyl-L-lysine [nucleus] + SAH [nucleus]
   Genes: EZH1

104. (No9) (HMR_8027No9)
   0.045537 prot_O96028 [extracellular] + pmet_HMR_8027 [nucleus] -> N6,N6,N6-trimethyl-L-lysine [nucleus] + SAH [nucleus]
   Genes: NSD2

105. (No10) (HMR_8027No10)
   0.045537 prot_Q4FZB7 [extracellular] + pmet_HMR_8027 [nucleus] -> N6,N6,N6-trimethyl-L-lysine [nucleus] + SAH [nucleus]
   Genes: KMT5B

106. (No11) (HMR_8027No11)
   0.045537 prot_Q9NR48 [extracellular] + pmet_HMR_8027 [nucleus] -> N6,N6,N6-trimethyl-L-lysine [nucleus] + SAH [nucleus]
   Genes: ASH1L

107. (No12) (HMR_8027No12)
   0.045537 prot_Q03164 [extracellular] + pmet_HMR_8027 [nucleus] -> N6,N6,N6-trimethyl-L-lysine [nucleus] + SAH [nucleus]
   Genes: KMT2A

108. (No13) (HMR_8027No13)
   0.045537 prot_Q86Y97 [extracellular] + pmet_HMR_8027 [nucleus] -> N6,N6,N6-trimethyl-L-lysine [nucleus] + SAH [nucleus]
   Genes: KMT5C

109. (No14) (HMR_8027No14)
   0.045537 prot_Q96T68 [extracellular] + pmet_HMR_8027 [nucleus] -> N6,N6,N6-trimethyl-L-lysine [nucleus] + SAH [nucleus]
   Genes: SETDB2

110. (No15) (HMR_8027No15)
   0.045537 prot_Q9UPS6 [extracellular] + pmet_HMR_8027 [nucleus] -> N6,N6,N6-trimethyl-L-lysine [nucleus] + SAH [nucleus]
   Genes: SETD1B

111. (No16) (HMR_8027No16)
   0.045537 prot_Q15047 [extracellular] + pmet_HMR_8027 [nucleus] -> N6,N6,N6-trimethyl-L-lysine [nucleus] + SAH [nucleus]
   Genes: SETDB1

112. (No17) (HMR_8027No17)
   0.045537 prot_Q8WTS6 [extracellular] + pmet_HMR_8027 [nucleus] -> N6,N6,N6-trimethyl-L-lysine [nucleus] + SAH [nucleus]
   Genes: ENSG00000145391

113. (No18) (HMR_8027No18)
   0.045537 prot_Q9BZ95 [extracellular] + pmet_HMR_8027 [nucleus] -> N6,N6,N6-trimethyl-L-lysine [nucleus] + SAH [nucleus]
   Genes: NSD3

114. (No19) (HMR_8027No19)
   0.045537 prot_Q9H5I1 [extracellular] + pmet_HMR_8027 [nucleus] -> N6,N6,N6-trimethyl-L-lysine [nucleus] + SAH [nucleus]
   Genes: SUV39H2

115. (No20) (HMR_8027No20)
   0.045537 prot_Q96L73 [extracellular] + pmet_HMR_8027 [nucleus] -> N6,N6,N6-trimethyl-L-lysine [nucleus] + SAH [nucleus]
   Genes: NSD1

116. (No21) (HMR_8027No21)
   2.2011e-08 prot_Q53H47 [extracellular] + pmet_HMR_8027 [nucleus] -> N6,N6,N6-trimethyl-L-lysine [nucleus] + SAH [nucleus]
   Genes: SETMAR

117. (No22) (HMR_8027No22)
   3.1566e-06 prot_Q9H9B1 [extracellular] + pmet_HMR_8027 [nucleus] -> N6,N6,N6-trimethyl-L-lysine [nucleus] + SAH [nucleus]
   Genes: EHMT1

118. (No23) (HMR_8027No23)
   0.045537 prot_Q9BYW2 [extracellular] + pmet_HMR_8027 [nucleus] -> N6,N6,N6-trimethyl-L-lysine [nucleus] + SAH [nucleus]
   Genes: SETD2

119. (No24) (HMR_8027No24)
   3.1566e-06 prot_Q9NQR1 [extracellular] + pmet_HMR_8027 [nucleus] -> N6,N6,N6-trimethyl-L-lysine [nucleus] + SAH [nucleus]
   Genes: KMT5A

120. (No25) (HMR_8027No25)
   3.1566e-06 prot_Q96KQ7 [extracellular] + pmet_HMR_8027 [nucleus] -> N6,N6,N6-trimethyl-L-lysine [nucleus] + SAH [nucleus]
   Genes: EHMT2

121. (No2) (HMR_8026No2)
   0.045537 prot_Q8NEZ4 [extracellular] + 0.045537 prot_O14686 [extracellular] + pmet_HMR_8026 [nucleus] -> N6,N6-dimethyl-L-lysine [nucleus] + SAH [nucleus]
   Genes: KMT2C and KMT2D

122. (No3) (HMR_8026No3)
   0.045537 prot_Q8IZD2 [extracellular] + pmet_HMR_8026 [nucleus] -> N6,N6-dimethyl-L-lysine [nucleus] + SAH [nucleus]
   Genes: KMT2E

123. (No4) (HMR_8026No4)
   0.045537 prot_O15047 [extracellular] + pmet_HMR_8026 [nucleus] -> N6,N6-dimethyl-L-lysine [nucleus] + SAH [nucleus]
   Genes: SETD1A

124. (No5) (HMR_8026No5)
   0.045537 prot_O43463 [extracellular] + pmet_HMR_8026 [nucleus] -> N6,N6-dimethyl-L-lysine [nucleus] + SAH [nucleus]
   Genes: SUV39H1

125. (No6) (HMR_8026No6)
   0.045537 prot_Q8TEK3 [extracellular] + pmet_HMR_8026 [nucleus] -> N6,N6-dimethyl-L-lysine [nucleus] + SAH [nucleus]
   Genes: DOT1L

126. (No7) (HMR_8026No7)
   0.045537 prot_Q15910 [extracellular] + pmet_HMR_8026 [nucleus] -> N6,N6-dimethyl-L-lysine [nucleus] + SAH [nucleus]
   Genes: EZH2

127. (No8) (HMR_8026No8)
   0.045537 prot_Q92800 [extracellular] + pmet_HMR_8026 [nucleus] -> N6,N6-dimethyl-L-lysine [nucleus] + SAH [nucleus]
   Genes: EZH1

128. (No9) (HMR_8026No9)
   0.045537 prot_O96028 [extracellular] + pmet_HMR_8026 [nucleus] -> N6,N6-dimethyl-L-lysine [nucleus] + SAH [nucleus]
   Genes: NSD2

129. (No10) (HMR_8026No10)
   0.045537 prot_Q4FZB7 [extracellular] + pmet_HMR_8026 [nucleus] -> N6,N6-dimethyl-L-lysine [nucleus] + SAH [nucleus]
   Genes: KMT5B

130. (No11) (HMR_8026No11)
   0.045537 prot_Q9NR48 [extracellular] + pmet_HMR_8026 [nucleus] -> N6,N6-dimethyl-L-lysine [nucleus] + SAH [nucleus]
   Genes: ASH1L

131. (No12) (HMR_8026No12)
   0.045537 prot_Q03164 [extracellular] + pmet_HMR_8026 [nucleus] -> N6,N6-dimethyl-L-lysine [nucleus] + SAH [nucleus]
   Genes: KMT2A

132. (No13) (HMR_8026No13)
   0.045537 prot_Q86Y97 [extracellular] + pmet_HMR_8026 [nucleus] -> N6,N6-dimethyl-L-lysine [nucleus] + SAH [nucleus]
   Genes: KMT5C

133. (No14) (HMR_8026No14)
   0.045537 prot_Q96T68 [extracellular] + pmet_HMR_8026 [nucleus] -> N6,N6-dimethyl-L-lysine [nucleus] + SAH [nucleus]
   Genes: SETDB2

134. (No15) (HMR_8026No15)
   0.045537 prot_Q9UPS6 [extracellular] + pmet_HMR_8026 [nucleus] -> N6,N6-dimethyl-L-lysine [nucleus] + SAH [nucleus]
   Genes: SETD1B

135. (No16) (HMR_8026No16)
   0.045537 prot_Q15047 [extracellular] + pmet_HMR_8026 [nucleus] -> N6,N6-dimethyl-L-lysine [nucleus] + SAH [nucleus]
   Genes: SETDB1

136. (No17) (HMR_8026No17)
   0.045537 prot_Q8WTS6 [extracellular] + pmet_HMR_8026 [nucleus] -> N6,N6-dimethyl-L-lysine [nucleus] + SAH [nucleus]
   Genes: ENSG00000145391

137. (No18) (HMR_8026No18)
   0.045537 prot_Q9BZ95 [extracellular] + pmet_HMR_8026 [nucleus] -> N6,N6-dimethyl-L-lysine [nucleus] + SAH [nucleus]
   Genes: NSD3

138. (No19) (HMR_8026No19)
   0.045537 prot_Q9H5I1 [extracellular] + pmet_HMR_8026 [nucleus] -> N6,N6-dimethyl-L-lysine [nucleus] + SAH [nucleus]
   Genes: SUV39H2

139. (No20) (HMR_8026No20)
   0.045537 prot_Q96L73 [extracellular] + pmet_HMR_8026 [nucleus] -> N6,N6-dimethyl-L-lysine [nucleus] + SAH [nucleus]
   Genes: NSD1

140. (No21) (HMR_8026No21)
   2.2011e-08 prot_Q53H47 [extracellular] + pmet_HMR_8026 [nucleus] -> N6,N6-dimethyl-L-lysine [nucleus] + SAH [nucleus]
   Genes: SETMAR

141. (No22) (HMR_8026No22)
   3.1566e-06 prot_Q9H9B1 [extracellular] + pmet_HMR_8026 [nucleus] -> N6,N6-dimethyl-L-lysine [nucleus] + SAH [nucleus]
   Genes: EHMT1

142. (No23) (HMR_8026No23)
   0.045537 prot_Q9BYW2 [extracellular] + pmet_HMR_8026 [nucleus] -> N6,N6-dimethyl-L-lysine [nucleus] + SAH [nucleus]
   Genes: SETD2

143. (No24) (HMR_8026No24)
   3.1566e-06 prot_Q9NQR1 [extracellular] + pmet_HMR_8026 [nucleus] -> N6,N6-dimethyl-L-lysine [nucleus] + SAH [nucleus]
   Genes: KMT5A

144. (No25) (HMR_8026No25)
   3.1566e-06 prot_Q96KQ7 [extracellular] + pmet_HMR_8026 [nucleus] -> N6,N6-dimethyl-L-lysine [nucleus] + SAH [nucleus]
   Genes: EHMT2

145. (No2) (HMR_8025No2)
   0.045537 prot_Q8NEZ4 [extracellular] + 0.045537 prot_O14686 [extracellular] + pmet_HMR_8025 [nucleus] -> histone-N6-methyl-L-lysine [nucleus] + SAH [nucleus]
   Genes: KMT2C and KMT2D

146. (No3) (HMR_8025No3)
   0.045537 prot_Q8IZD2 [extracellular] + pmet_HMR_8025 [nucleus] -> histone-N6-methyl-L-lysine [nucleus] + SAH [nucleus]
   Genes: KMT2E

147. (No4) (HMR_8025No4)
   0.045537 prot_O15047 [extracellular] + pmet_HMR_8025 [nucleus] -> histone-N6-methyl-L-lysine [nucleus] + SAH [nucleus]
   Genes: SETD1A

148. (No5) (HMR_8025No5)
   0.045537 prot_O43463 [extracellular] + pmet_HMR_8025 [nucleus] -> histone-N6-methyl-L-lysine [nucleus] + SAH [nucleus]
   Genes: SUV39H1

149. (No6) (HMR_8025No6)
   0.045537 prot_Q8TEK3 [extracellular] + pmet_HMR_8025 [nucleus] -> histone-N6-methyl-L-lysine [nucleus] + SAH [nucleus]
   Genes: DOT1L

150. (No7) (HMR_8025No7)
   pmet_HMR_8025 [nucleus] + 0.045537 prot_Q15910 [extracellular] -> histone-N6-methyl-L-lysine [nucleus] + SAH [nucleus]
   Genes: EZH2

151. (No8) (HMR_8025No8)
   pmet_HMR_8025 [nucleus] + 0.045537 prot_Q92800 [extracellular] -> histone-N6-methyl-L-lysine [nucleus] + SAH [nucleus]
   Genes: EZH1

152. (No9) (HMR_8025No9)
   0.045537 prot_O96028 [extracellular] + pmet_HMR_8025 [nucleus] -> histone-N6-methyl-L-lysine [nucleus] + SAH [nucleus]
   Genes: NSD2

153. (No10) (HMR_8025No10)
   0.045537 prot_Q4FZB7 [extracellular] + pmet_HMR_8025 [nucleus] -> histone-N6-methyl-L-lysine [nucleus] + SAH [nucleus]
   Genes: KMT5B

154. (No11) (HMR_8025No11)
   0.045537 prot_Q9NR48 [extracellular] + pmet_HMR_8025 [nucleus] -> histone-N6-methyl-L-lysine [nucleus] + SAH [nucleus]
   Genes: ASH1L

155. (No12) (HMR_8025No12)
   0.045537 prot_Q03164 [extracellular] + pmet_HMR_8025 [nucleus] -> histone-N6-methyl-L-lysine [nucleus] + SAH [nucleus]
   Genes: KMT2A

156. (No13) (HMR_8025No13)
   0.045537 prot_Q86Y97 [extracellular] + pmet_HMR_8025 [nucleus] -> histone-N6-methyl-L-lysine [nucleus] + SAH [nucleus]
   Genes: KMT5C

157. (No14) (HMR_8025No14)
   0.045537 prot_Q96T68 [extracellular] + pmet_HMR_8025 [nucleus] -> histone-N6-methyl-L-lysine [nucleus] + SAH [nucleus]
   Genes: SETDB2

158. (No15) (HMR_8025No15)
   0.045537 prot_Q9UPS6 [extracellular] + pmet_HMR_8025 [nucleus] -> histone-N6-methyl-L-lysine [nucleus] + SAH [nucleus]
   Genes: SETD1B

159. (No16) (HMR_8025No16)
   0.045537 prot_Q15047 [extracellular] + pmet_HMR_8025 [nucleus] -> histone-N6-methyl-L-lysine [nucleus] + SAH [nucleus]
   Genes: SETDB1

160. (No17) (HMR_8025No17)
   0.045537 prot_Q8WTS6 [extracellular] + pmet_HMR_8025 [nucleus] -> histone-N6-methyl-L-lysine [nucleus] + SAH [nucleus]
   Genes: ENSG00000145391

161. (No18) (HMR_8025No18)
   0.045537 prot_Q9BZ95 [extracellular] + pmet_HMR_8025 [nucleus] -> histone-N6-methyl-L-lysine [nucleus] + SAH [nucleus]
   Genes: NSD3

162. (No19) (HMR_8025No19)
   0.045537 prot_Q9H5I1 [extracellular] + pmet_HMR_8025 [nucleus] -> histone-N6-methyl-L-lysine [nucleus] + SAH [nucleus]
   Genes: SUV39H2

163. (No20) (HMR_8025No20)
   0.045537 prot_Q96L73 [extracellular] + pmet_HMR_8025 [nucleus] -> histone-N6-methyl-L-lysine [nucleus] + SAH [nucleus]
   Genes: NSD1

164. (No21) (HMR_8025No21)
   2.2011e-08 prot_Q53H47 [extracellular] + pmet_HMR_8025 [nucleus] -> histone-N6-methyl-L-lysine [nucleus] + SAH [nucleus]
   Genes: SETMAR

165. (No22) (HMR_8025No22)
   3.1566e-06 prot_Q9H9B1 [extracellular] + pmet_HMR_8025 [nucleus] -> histone-N6-methyl-L-lysine [nucleus] + SAH [nucleus]
   Genes: EHMT1

166. (No23) (HMR_8025No23)
   0.045537 prot_Q9BYW2 [extracellular] + pmet_HMR_8025 [nucleus] -> histone-N6-methyl-L-lysine [nucleus] + SAH [nucleus]
   Genes: SETD2

167. (No24) (HMR_8025No24)
   3.1566e-06 prot_Q9NQR1 [extracellular] + pmet_HMR_8025 [nucleus] -> histone-N6-methyl-L-lysine [nucleus] + SAH [nucleus]
   Genes: KMT5A

168. (No25) (HMR_8025No25)
   3.1566e-06 prot_Q96KQ7 [extracellular] + pmet_HMR_8025 [nucleus] -> histone-N6-methyl-L-lysine [nucleus] + SAH [nucleus]
   Genes: EHMT2

169. (No1) (HMR_8029No1)
   N6,N6,N6-trimethyl-L-lysine [endoplasmic reticulum] + H2O [endoplasmic reticulum] + 6.6454e-07 prot_P61009 [extracellular] + 6.6454e-07 prot_P67812 [extracellular] + 6.6454e-07 prot_Q15005 [extracellular] + 6.6454e-07 prot_Q9BY50 [extracellular] + 6.6454e-07 prot_Q9Y6A9 [extracellular] -> H+ [endoplasmic reticulum] + N6,N6,N6-trimethyl-L-lysine [endoplasmic reticulum] + peptide sans lysine [endoplasmic reticulum]
   Genes: SPCS1 and SPCS2 and SPCS3 and SEC11A and SEC11C

170. (No1) (HMR_4239No1)
   2-oxoadipate [mitochondria] + CoA [mitochondria] + NAD+ [mitochondria] + 4.8393e-07 prot_P09622 [extracellular] + 4.8393e-07 prot_P36957 [extracellular] + 4.8393e-07 prot_Q02218 [extracellular] -> CO2 [mitochondria] + glutaryl-CoA [mitochondria] + NADH [mitochondria]
   Genes: DLD and DLST and OGDH

171. (No1) (HMR_4288No1)
   AKG [mitochondria] + H+ [mitochondria] + lysine [mitochondria] + NADPH [mitochondria] + 0.0073877 prot_Q9UDR5 [extracellular] -> H2O [mitochondria] + NADP+ [mitochondria] + saccharopine [mitochondria]
   Genes: AASS

172. (arm) (arm_HMR_4667)
   H2O + NAD+ + saccharopine -> pmet_HMR_4667  (mitochondria)
   Genes: AASS or SCCPDH

173. (No1) (HMR_4667No1)
   0.0073877 prot_Q9UDR5 [extracellular] + pmet_HMR_4667 [mitochondria] -> 2-aminoadipate 6-semialdehyde [mitochondria] + glutamate [mitochondria] + H+ [mitochondria] + NADH [mitochondria]
   Genes: AASS

174. (No1) (HMR_4739No1)
   2-aminoadipate 6-semialdehyde [mitochondria] + H2O [mitochondria] + NAD+ [mitochondria] + 7.9365e-05 prot_P49419 [extracellular] -> 2 H+ [mitochondria] + L-2-aminoadipate [mitochondria] + NADH [mitochondria]
   Genes: ALDH7A1

175. (reversible) (No1) (HMR_4597_REVNo1)
   AKG [mitochondria] + L-2-aminoadipate [mitochondria] + 6.3131e-07 prot_Q8N5Z0 [extracellular] -> 2-oxoadipate [mitochondria] + glutamate [mitochondria]
   Genes: AADAT

176. (No1) (HMR_4597No1)
   2-oxoadipate [mitochondria] + glutamate [mitochondria] + 5.7392e-05 prot_Q8N5Z0 [extracellular] -> AKG [mitochondria] + L-2-aminoadipate [mitochondria]
   Genes: AADAT

177. (arm) (arm_HMR_4599)
   2-oxoadipate + H+ + lipoamide -> pmet_HMR_4599  (mitochondria)
   Genes: OGDH or DHTKD1 or OGDHL

178. (No1) (HMR_4599No1)
   0.00020281 prot_Q02218 [extracellular] + pmet_HMR_4599 [mitochondria] -> CO2 [mitochondria] + S-glutaryldihydrolipoamide [mitochondria]
   Genes: OGDH

179. (No1) (HMR_6415No1)
   CoA [mitochondria] + S-glutaryldihydrolipoamide [mitochondria] + 9.4162e-06 prot_P36957 [extracellular] -> dihydrolipoamide [mitochondria] + glutaryl-CoA [mitochondria]
   Genes: DLST

180. (No2) (HMR_4599No2)
   pmet_HMR_4599 [mitochondria] + 0.00020281 prot_Q96HY7 [extracellular] -> CO2 [mitochondria] + S-glutaryldihydrolipoamide [mitochondria]
   Genes: DHTKD1

181. (No3) (HMR_4599No3)
   pmet_HMR_4599 [mitochondria] + 3.9739e-06 prot_Q9ULD0 [extracellular] -> CO2 [mitochondria] + S-glutaryldihydrolipoamide [mitochondria]
   Genes: OGDHL

182. (No2) (HMR_4667No2)
   pmet_HMR_4667 [mitochondria] + 1.5288e-07 prot_Q8NBX0 [extracellular] -> 2-aminoadipate 6-semialdehyde [mitochondria] + glutamate [mitochondria] + H+ [mitochondria] + NADH [mitochondria]
   Genes: SCCPDH

183. (No1) (HMR_4668No1)
   H2O [mitochondria] + NADP+ [mitochondria] + saccharopine [mitochondria] + 0.0073877 prot_Q9UDR5 [extracellular] -> 2-aminoadipate 6-semialdehyde [mitochondria] + glutamate [mitochondria] + H+ [mitochondria] + NADPH [mitochondria]
   Genes: AASS

184. (No1) (HMR_4596No1)
   2-oxoadipate [cytosol] + glutamate [cytosol] + 5.7392e-05 prot_Q8N5Z0 [extracellular] -> AKG [cytosol] + L-2-aminoadipate [cytosol]
   Genes: AADAT

185. (reversible) (No1) (HMR_4596_REVNo1)
   AKG [cytosol] + L-2-aminoadipate [cytosol] + 6.3131e-07 prot_Q8N5Z0 [extracellular] -> 2-oxoadipate [cytosol] + glutamate [cytosol]
   Genes: AADAT

186. (No1) (HMR_4737No1)
   2-aminoadipate 6-semialdehyde [cytosol] + H2O [cytosol] + NAD+ [cytosol] + 7.9365e-05 prot_P49419 [extracellular] -> 2 H+ [cytosol] + L-2-aminoadipate [cytosol] + NADH [cytosol]
   Genes: ALDH7A1

187. (No1) (HMR_4740No1)
   1-piperideine-6-carboxylate [cytosol] + H+ [cytosol] + H2O [cytosol] + 2.0129e-05 prot_Q6UVY6 [extracellular] -> 2-aminoadipate 6-semialdehyde [cytosol]
   Genes: MOXD1

188. (reversible) (No1) (HMR_4740_REVNo1)
   2-aminoadipate 6-semialdehyde [cytosol] + 2.0129e-05 prot_Q6UVY6 [extracellular] -> 1-piperideine-6-carboxylate [cytosol] + H+ [cytosol] + H2O [cytosol]
   Genes: MOXD1

Genes: DLD, DLST, OGDH, AASS, AADAT, DHTKD1, OGDHL, SCCPDH, ALDH7A1, MOXD1, KMT2C, KMT2B, KMT2D, KMT2E, SETD1A, SUV39H1, DOT1L, NSD2, KMT5B, ASH1L, KMT2A, KMT5C, SETDB2, SETD1B, SETDB1, ENSG00000145391, NSD3, SUV39H2, NSD1, SETMAR, EHMT1, SETD2, KMT5A, SMYD3, EHMT2, SPCS1, SPCS2, SPCS3, SEC11A, SEC11C, TMLHE, SHMT2, ALDH9A1, BBOX1, PLOD1, PLOD3, PLOD2, CERCAM, COLGALT1, EZH2, EZH1